Organism: Rattus norvegicus

## Reactions catalysed
PE-NMe(20:4(8Z,11Z,14Z,17Z)/24:1(15Z)) + S-Adenosylmethionine => PE-NMe2(20:4(8Z,11Z,14Z,17Z)/24:1(15Z)) + S-Adenosylhomocysteine
S-Adenosylmethionine + PE-NMe2(20:4(8Z,11Z,14Z,17Z)/24:1(15Z)) => S-Adenosylhomocysteine + PC(20:4(8Z,11Z,14Z,17Z)/24:1(15Z))
S-Adenosylmethionine + PE(20:5(5Z,8Z,11Z,14Z,17Z)/20:5(5Z,8Z,11Z,14Z,17Z)) => S-Adenosylhomocysteine + PE-NMe(20:5(5Z,8Z,11Z,14Z,17Z)/20:5(5Z,8Z,11Z,14Z,17Z))
PE-NMe(20:5(5Z,8Z,11Z,14Z,17Z)/20:5(5Z,8Z,11Z,14Z,17Z)) + S-Adenosylmethionine => PE-NMe2(20:5(5Z,8Z,11Z,14Z,17Z)/20:5(5Z,8Z,11Z,14Z,17Z)) + S-Adenosylhomocysteine
S-Adenosylmethionine + PE-NMe2(20:5(5Z,8Z,11Z,14Z,17Z)/20:5(5Z,8Z,11Z,14Z,17Z)) => S-Adenosylhomocysteine + PC(20:5(5Z,8Z,11Z,14Z,17Z)/20:5(5Z,8Z,11Z,14Z,17Z))
S-Adenosylmethionine + PE(20:5(5Z,8Z,11Z,14Z,17Z)/22:0) => S-Adenosylhomocysteine + PE-NMe(20:5(5Z,8Z,11Z,14Z,17Z)/22:0)
PE-NMe(20:5(5Z,8Z,11Z,14Z,17Z)/22:0) + S-Adenosylmethionine => PE-NMe2(20:5(5Z,8Z,11Z,14Z,17Z)/22:0) + S-Adenosylhomocysteine
S-Adenosylmethionine + PE-NMe2(20:5(5Z,8Z,11Z,14Z,17Z)/22:0) => S-Adenosylhomocysteine + PC(20:5(5Z,8Z,11Z,14Z,17Z)/22:0)
S-Adenosylmethionine + PE(20:5(5Z,8Z,11Z,14Z,17Z)/22:1(13Z)) => S-Adenosylhomocysteine + PE-NMe(20:5(5Z,8Z,11Z,14Z,17Z)/22:1(13Z))
PE-NMe(20:5(5Z,8Z,11Z,14Z,17Z)/22:1(13Z)) + S-Adenosylmethionine => PE-NMe2(20:5(5Z,8Z,11Z,14Z,17Z)/22:1(13Z)) + S-Adenosylhomocysteine
S-Adenosylmethionine + PE-NMe2(20:5(5Z,8Z,11Z,14Z,17Z)/22:1(13Z)) => S-Adenosylhomocysteine + PC(20:5(5Z,8Z,11Z,14Z,17Z)/22:1(13Z))
S-Adenosylmethionine + PE(20:5(5Z,8Z,11Z,14Z,17Z)/22:2(13Z,16Z)) => S-Adenosylhomocysteine + PE-NMe(20:5(5Z,8Z,11Z,14Z,17Z)/22:2(13Z,16Z))
PE-NMe(20:5(5Z,8Z,11Z,14Z,17Z)/22:2(13Z,16Z)) + S-Adenosylmethionine => PE-NMe2(20:5(5Z,8Z,11Z,14Z,17Z)/22:2(13Z,16Z)) + S-Adenosylhomocysteine
S-Adenosylmethionine + PE-NMe2(20:5(5Z,8Z,11Z,14Z,17Z)/22:2(13Z,16Z)) => S-Adenosylhomocysteine + PC(20:5(5Z,8Z,11Z,14Z,17Z)/22:2(13Z,16Z))
S-Adenosylmethionine + PE(20:5(5Z,8Z,11Z,14Z,17Z)/22:4(7Z,10Z,13Z,16Z)) => S-Adenosylhomocysteine + PE-NMe(20:5(5Z,8Z,11Z,14Z,17Z)/22:4(7Z,10Z,13Z,16Z))
PE-NMe(20:5(5Z,8Z,11Z,14Z,17Z)/22:4(7Z,10Z,13Z,16Z)) + S-Adenosylmethionine => PE-NMe2(20:5(5Z,8Z,11Z,14Z,17Z)/22:4(7Z,10Z,13Z,16Z)) + S-Adenosylhomocysteine
S-Adenosylmethionine + PE-NMe2(20:5(5Z,8Z,11Z,14Z,17Z)/22:4(7Z,10Z,13Z,16Z)) => S-Adenosylhomocysteine + PC(20:5(5Z,8Z,11Z,14Z,17Z)/22:4(7Z,10Z,13Z,16Z))
S-Adenosylmethionine + PE(20:5(5Z,8Z,11Z,14Z,17Z)/22:5(4Z,7Z,10Z,13Z,16Z)) => S-Adenosylhomocysteine + PE-NMe(20:5(5Z,8Z,11Z,14Z,17Z)/22:5(4Z,7Z,10Z,13Z,16Z))
PE-NMe(20:5(5Z,8Z,11Z,14Z,17Z)/22:5(4Z,7Z,10Z,13Z,16Z)) + S-Adenosylmethionine => PE-NMe2(20:5(5Z,8Z,11Z,14Z,17Z)/22:5(4Z,7Z,10Z,13Z,16Z)) + S-Adenosylhomocysteine
S-Adenosylmethionine + PE-NMe2(20:5(5Z,8Z,11Z,14Z,17Z)/22:5(4Z,7Z,10Z,13Z,16Z)) => S-Adenosylhomocysteine + PC(20:5(5Z,8Z,11Z,14Z,17Z)/22:5(4Z,7Z,10Z,13Z,16Z))
S-Adenosylmethionine + PE(20:5(5Z,8Z,11Z,14Z,17Z)/22:5(7Z,10Z,13Z,16Z,19Z)) => S-Adenosylhomocysteine + PE-NMe(20:5(5Z,8Z,11Z,14Z,17Z)/22:5(7Z,10Z,13Z,16Z,19Z))
PE-NMe(20:5(5Z,8Z,11Z,14Z,17Z)/22:5(7Z,10Z,13Z,16Z,19Z)) + S-Adenosylmethionine => PE-NMe2(20:5(5Z,8Z,11Z,14Z,17Z)/22:5(7Z,10Z,13Z,16Z,19Z)) + S-Adenosylhomocysteine
S-Adenosylmethionine + PE-NMe2(20:5(5Z,8Z,11Z,14Z,17Z)/22:5(7Z,10Z,13Z,16Z,19Z)) => S-Adenosylhomocysteine + PC(20:5(5Z,8Z,11Z,14Z,17Z)/22:5(7Z,10Z,13Z,16Z,19Z))
S-Adenosylmethionine + PE(20:5(5Z,8Z,11Z,14Z,17Z)/22:6(4Z,7Z,10Z,13Z,16Z,19Z)) => S-Adenosylhomocysteine + PE-NMe(20:5(5Z,8Z,11Z,14Z,17Z)/22:6(4Z,7Z,10Z,13Z,16Z,19Z))
PE-NMe(20:5(5Z,8Z,11Z,14Z,17Z)/22:6(4Z,7Z,10Z,13Z,16Z,19Z)) + S-Adenosylmethionine => PE-NMe2(20:5(5Z,8Z,11Z,14Z,17Z)/22:6(4Z,7Z,10Z,13Z,16Z,19Z)) + S-Adenosylhomocysteine
S-Adenosylmethionine + PE-NMe2(20:5(5Z,8Z,11Z,14Z,17Z)/22:6(4Z,7Z,10Z,13Z,16Z,19Z)) => S-Adenosylhomocysteine + PC(20:5(5Z,8Z,11Z,14Z,17Z)/22:6(4Z,7Z,10Z,13Z,16Z,19Z))
S-Adenosylmethionine + PE(20:5(5Z,8Z,11Z,14Z,17Z)/24:0) => S-Adenosylhomocysteine + PE-NMe(20:5(5Z,8Z,11Z,14Z,17Z)/24:0)
PE-NMe(20:5(5Z,8Z,11Z,14Z,17Z)/24:0) + S-Adenosylmethionine => PE-NMe2(20:5(5Z,8Z,11Z,14Z,17Z)/24:0) + S-Adenosylhomocysteine
S-Adenosylmethionine + PE-NMe2(20:5(5Z,8Z,11Z,14Z,17Z)/24:0) => S-Adenosylhomocysteine + PC(20:5(5Z,8Z,11Z,14Z,17Z)/24:0)
S-Adenosylmethionine + PE(20:5(5Z,8Z,11Z,14Z,17Z)/24:1(15Z)) => S-Adenosylhomocysteine + PE-NMe(20:5(5Z,8Z,11Z,14Z,17Z)/24:1(15Z))
PE-NMe(20:5(5Z,8Z,11Z,14Z,17Z)/24:1(15Z)) + S-Adenosylmethionine => PE-NMe2(20:5(5Z,8Z,11Z,14Z,17Z)/24:1(15Z)) + S-Adenosylhomocysteine
S-Adenosylmethionine + PE-NMe2(20:5(5Z,8Z,11Z,14Z,17Z)/24:1(15Z)) => S-Adenosylhomocysteine + PC(20:5(5Z,8Z,11Z,14Z,17Z)/24:1(15Z))
S-Adenosylmethionine + PE(22:0/22:0) => S-Adenosylhomocysteine + PE-NMe(22:0/22:0)
PE-NMe(22:0/22:0) + S-Adenosylmethionine => PE-NMe2(22:0/22:0) + S-Adenosylhomocysteine
S-Adenosylmethionine + PE-NMe2(22:0/22:0) => S-Adenosylhomocysteine + PC(22:0/22:0)
S-Adenosylmethionine + PE(22:0/22:1(13Z)) => S-Adenosylhomocysteine + PE-NMe(22:0/22:1(13Z))
PE-NMe(22:0/22:1(13Z)) + S-Adenosylmethionine => PE-NMe2(22:0/22:1(13Z)) + S-Adenosylhomocysteine
S-Adenosylmethionine + PE-NMe2(22:0/22:1(13Z)) => S-Adenosylhomocysteine + PC(22:0/22:1(13Z))
S-Adenosylmethionine + PE(22:0/22:2(13Z,16Z)) => S-Adenosylhomocysteine + PE-NMe(22:0/22:2(13Z,16Z))
PE-NMe(22:0/22:2(13Z,16Z)) + S-Adenosylmethionine => PE-NMe2(22:0/22:2(13Z,16Z)) + S-Adenosylhomocysteine
S-Adenosylmethionine + PE-NMe2(22:0/22:2(13Z,16Z)) => S-Adenosylhomocysteine + PC(22:0/22:2(13Z,16Z))
S-Adenosylmethionine + PE(22:0/22:4(7Z,10Z,13Z,16Z)) => S-Adenosylhomocysteine + PE-NMe(22:0/22:4(7Z,10Z,13Z,16Z))
PE-NMe(22:0/22:4(7Z,10Z,13Z,16Z)) + S-Adenosylmethionine => PE-NMe2(22:0/22:4(7Z,10Z,13Z,16Z)) + S-Adenosylhomocysteine
S-Adenosylmethionine + PE-NMe2(22:0/22:4(7Z,10Z,13Z,16Z)) => S-Adenosylhomocysteine + PC(22:0/22:4(7Z,10Z,13Z,16Z))
S-Adenosylmethionine + PE(22:0/22:5(4Z,7Z,10Z,13Z,16Z)) => S-Adenosylhomocysteine + PE-NMe(22:0/22:5(4Z,7Z,10Z,13Z,16Z))
PE-NMe(22:0/22:5(4Z,7Z,10Z,13Z,16Z)) + S-Adenosylmethionine => PE-NMe2(22:0/22:5(4Z,7Z,10Z,13Z,16Z)) + S-Adenosylhomocysteine
S-Adenosylmethionine + PE-NMe2(22:0/22:5(4Z,7Z,10Z,13Z,16Z)) => S-Adenosylhomocysteine + PC(22:0/22:5(4Z,7Z,10Z,13Z,16Z))
S-Adenosylmethionine + PE(22:0/22:5(7Z,10Z,13Z,16Z,19Z)) => S-Adenosylhomocysteine + PE-NMe(22:0/22:5(7Z,10Z,13Z,16Z,19Z))
PE-NMe(22:0/22:5(7Z,10Z,13Z,16Z,19Z)) + S-Adenosylmethionine => PE-NMe2(22:0/22:5(7Z,10Z,13Z,16Z,19Z)) + S-Adenosylhomocysteine
S-Adenosylmethionine + PE-NMe2(22:0/22:5(7Z,10Z,13Z,16Z,19Z)) => S-Adenosylhomocysteine + PC(22:0/22:5(7Z,10Z,13Z,16Z,19Z))
S-Adenosylmethionine + PE(22:0/22:6(4Z,7Z,10Z,13Z,16Z,19Z)) => S-Adenosylhomocysteine + PE-NMe(22:0/22:6(4Z,7Z,10Z,13Z,16Z,19Z))
PE-NMe(22:0/22:6(4Z,7Z,10Z,13Z,16Z,19Z)) + S-Adenosylmethionine => PE-NMe2(22:0/22:6(4Z,7Z,10Z,13Z,16Z,19Z)) + S-Adenosylhomocysteine
S-Adenosylmethionine + PE-NMe2(22:0/22:6(4Z,7Z,10Z,13Z,16Z,19Z)) => S-Adenosylhomocysteine + PC(22:0/22:6(4Z,7Z,10Z,13Z,16Z,19Z))
S-Adenosylmethionine + PE(22:0/24:0) => S-Adenosylhomocysteine + PE-NMe(22:0/24:0)
PE-NMe(22:0/24:0) + S-Adenosylmethionine => PE-NMe2(22:0/24:0) + S-Adenosylhomocysteine
S-Adenosylmethionine + PE-NMe2(22:0/24:0) => S-Adenosylhomocysteine + PC(22:0/24:0)
S-Adenosylmethionine + PE(22:0/24:1(15Z)) => S-Adenosylhomocysteine + PE-NMe(22:0/24:1(15Z))
PE-NMe(22:0/24:1(15Z)) + S-Adenosylmethionine => PE-NMe2(22:0/24:1(15Z)) + S-Adenosylhomocysteine
S-Adenosylmethionine + PE-NMe2(22:0/24:1(15Z)) => S-Adenosylhomocysteine + PC(22:0/24:1(15Z))
S-Adenosylmethionine + PE(22:1(13Z)/22:1(13Z)) => S-Adenosylhomocysteine + PE-NMe(22:1(13Z)/22:1(13Z))
PE-NMe(22:1(13Z)/22:1(13Z)) + S-Adenosylmethionine => PE-NMe2(22:1(13Z)/22:1(13Z)) + S-Adenosylhomocysteine
S-Adenosylmethionine + PE-NMe2(22:1(13Z)/22:1(13Z)) => S-Adenosylhomocysteine + PC(22:1(13Z)/22:1(13Z))
S-Adenosylmethionine + PE(22:1(13Z)/22:2(13Z,16Z)) => S-Adenosylhomocysteine + PE-NMe(22:1(13Z)/22:2(13Z,16Z))
PE-NMe(22:1(13Z)/22:2(13Z,16Z)) + S-Adenosylmethionine => PE-NMe2(22:1(13Z)/22:2(13Z,16Z)) + S-Adenosylhomocysteine
S-Adenosylmethionine + PE-NMe2(22:1(13Z)/22:2(13Z,16Z)) => S-Adenosylhomocysteine + PC(22:1(13Z)/22:2(13Z,16Z))
S-Adenosylmethionine + PE(22:1(13Z)/22:4(7Z,10Z,13Z,16Z)) => S-Adenosylhomocysteine + PE-NMe(22:1(13Z)/22:4(7Z,10Z,13Z,16Z))
PE-NMe(22:1(13Z)/22:4(7Z,10Z,13Z,16Z)) + S-Adenosylmethionine => PE-NMe2(22:1(13Z)/22:4(7Z,10Z,13Z,16Z)) + S-Adenosylhomocysteine
S-Adenosylmethionine + PE-NMe2(22:1(13Z)/22:4(7Z,10Z,13Z,16Z)) => S-Adenosylhomocysteine + PC(22:1(13Z)/22:4(7Z,10Z,13Z,16Z))
S-Adenosylmethionine + PE(22:1(13Z)/22:5(4Z,7Z,10Z,13Z,16Z)) => S-Adenosylhomocysteine + PE-NMe(22:1(13Z)/22:5(4Z,7Z,10Z,13Z,16Z))
PE-NMe(22:1(13Z)/22:5(4Z,7Z,10Z,13Z,16Z)) + S-Adenosylmethionine => PE-NMe2(22:1(13Z)/22:5(4Z,7Z,10Z,13Z,16Z)) + S-Adenosylhomocysteine
S-Adenosylmethionine + PE-NMe2(22:1(13Z)/22:5(4Z,7Z,10Z,13Z,16Z)) => S-Adenosylhomocysteine + PC(22:1(13Z)/22:5(4Z,7Z,10Z,13Z,16Z))
S-Adenosylmethionine + PE(22:1(13Z)/22:5(7Z,10Z,13Z,16Z,19Z)) => S-Adenosylhomocysteine + PE-NMe(22:1(13Z)/22:5(7Z,10Z,13Z,16Z,19Z))
PE-NMe(22:1(13Z)/22:5(7Z,10Z,13Z,16Z,19Z)) + S-Adenosylmethionine => PE-NMe2(22:1(13Z)/22:5(7Z,10Z,13Z,16Z,19Z)) + S-Adenosylhomocysteine
S-Adenosylmethionine + PE-NMe2(22:1(13Z)/22:5(7Z,10Z,13Z,16Z,19Z)) => S-Adenosylhomocysteine + PC(22:1(13Z)/22:5(7Z,10Z,13Z,16Z,19Z))
S-Adenosylmethionine + PE(22:1(13Z)/22:6(4Z,7Z,10Z,13Z,16Z,19Z)) => S-Adenosylhomocysteine + PE-NMe(22:1(13Z)/22:6(4Z,7Z,10Z,13Z,16Z,19Z))
PE-NMe(22:1(13Z)/22:6(4Z,7Z,10Z,13Z,16Z,19Z)) + S-Adenosylmethionine => PE-NMe2(22:1(13Z)/22:6(4Z,7Z,10Z,13Z,16Z,19Z)) + S-Adenosylhomocysteine
S-Adenosylmethionine + PE-NMe2(22:1(13Z)/22:6(4Z,7Z,10Z,13Z,16Z,19Z)) => S-Adenosylhomocysteine + PC(22:1(13Z)/22:6(4Z,7Z,10Z,13Z,16Z,19Z))
S-Adenosylmethionine + PE(22:1(13Z)/24:0) => S-Adenosylhomocysteine + PE-NMe(22:1(13Z)/24:0)
PE-NMe(22:1(13Z)/24:0) + S-Adenosylmethionine => PE-NMe2(22:1(13Z)/24:0) + S-Adenosylhomocysteine
S-Adenosylmethionine + PE-NMe2(22:1(13Z)/24:0) => S-Adenosylhomocysteine + PC(22:1(13Z)/24:0)
S-Adenosylmethionine + PE(22:1(13Z)/24:1(15Z)) => S-Adenosylhomocysteine + PE-NMe(22:1(13Z)/24:1(15Z))
PE-NMe(22:1(13Z)/24:1(15Z)) + S-Adenosylmethionine => PE-NMe2(22:1(13Z)/24:1(15Z)) + S-Adenosylhomocysteine
S-Adenosylmethionine + PE-NMe2(22:1(13Z)/24:1(15Z)) => S-Adenosylhomocysteine + PC(22:1(13Z)/24:1(15Z))
S-Adenosylmethionine + PE(22:2(13Z,16Z)/22:2(13Z,16Z)) => S-Adenosylhomocysteine + PE-NMe(22:2(13Z,16Z)/22:2(13Z,16Z))
PE-NMe(22:2(13Z,16Z)/22:2(13Z,16Z)) + S-Adenosylmethionine => PE-NMe2(22:2(13Z,16Z)/22:2(13Z,16Z)) + S-Adenosylhomocysteine
S-Adenosylmethionine + PE-NMe2(22:2(13Z,16Z)/22:2(13Z,16Z)) => S-Adenosylhomocysteine + PC(22:2(13Z,16Z)/22:2(13Z,16Z))
S-Adenosylmethionine + PE(22:2(13Z,16Z)/22:4(7Z,10Z,13Z,16Z)) => S-Adenosylhomocysteine + PE-NMe(22:2(13Z,16Z)/22:4(7Z,10Z,13Z,16Z))
PE-NMe(22:2(13Z,16Z)/22:4(7Z,10Z,13Z,16Z)) + S-Adenosylmethionine => PE-NMe2(22:2(13Z,16Z)/22:4(7Z,10Z,13Z,16Z)) + S-Adenosylhomocysteine
S-Adenosylmethionine + PE-NMe2(22:2(13Z,16Z)/22:4(7Z,10Z,13Z,16Z)) => S-Adenosylhomocysteine + PC(22:2(13Z,16Z)/22:4(7Z,10Z,13Z,16Z))
S-Adenosylmethionine + PE(22:2(13Z,16Z)/22:5(4Z,7Z,10Z,13Z,16Z)) => S-Adenosylhomocysteine + PE-NMe(22:2(13Z,16Z)/22:5(4Z,7Z,10Z,13Z,16Z))
PE-NMe(22:2(13Z,16Z)/22:5(4Z,7Z,10Z,13Z,16Z)) + S-Adenosylmethionine => PE-NMe2(22:2(13Z,16Z)/22:5(4Z,7Z,10Z,13Z,16Z)) + S-Adenosylhomocysteine
S-Adenosylmethionine + PE-NMe2(22:2(13Z,16Z)/22:5(4Z,7Z,10Z,13Z,16Z)) => S-Adenosylhomocysteine + PC(22:2(13Z,16Z)/22:5(4Z,7Z,10Z,13Z,16Z))
S-Adenosylmethionine + PE(22:2(13Z,16Z)/22:5(7Z,10Z,13Z,16Z,19Z)) => S-Adenosylhomocysteine + PE-NMe(22:2(13Z,16Z)/22:5(7Z,10Z,13Z,16Z,19Z))
PE-NMe(22:2(13Z,16Z)/22:5(7Z,10Z,13Z,16Z,19Z)) + S-Adenosylmethionine => PE-NMe2(22:2(13Z,16Z)/22:5(7Z,10Z,13Z,16Z,19Z)) + S-Adenosylhomocysteine
S-Adenosylmethionine + PE-NMe2(22:2(13Z,16Z)/22:5(7Z,10Z,13Z,16Z,19Z)) => S-Adenosylhomocysteine + PC(22:2(13Z,16Z)/22:5(7Z,10Z,13Z,16Z,19Z))
S-Adenosylmethionine + PE(22:2(13Z,16Z)/22:6(4Z,7Z,10Z,13Z,16Z,19Z)) => S-Adenosylhomocysteine + PE-NMe(22:2(13Z,16Z)/22:6(4Z,7Z,10Z,13Z,16Z,19Z))
PE-NMe(22:2(13Z,16Z)/22:6(4Z,7Z,10Z,13Z,16Z,19Z)) + S-Adenosylmethionine => PE-NMe2(22:2(13Z,16Z)/22:6(4Z,7Z,10Z,13Z,16Z,19Z)) + S-Adenosylhomocysteine
S-Adenosylmethionine + PE-NMe2(22:2(13Z,16Z)/22:6(4Z,7Z,10Z,13Z,16Z,19Z)) => S-Adenosylhomocysteine + PC(22:2(13Z,16Z)/22:6(4Z,7Z,10Z,13Z,16Z,19Z))
S-Adenosylmethionine + PE(22:2(13Z,16Z)/24:0) => S-Adenosylhomocysteine + PE-NMe(22:2(13Z,16Z)/24:0)
PE-NMe(22:2(13Z,16Z)/24:0) + S-Adenosylmethionine => PE-NMe2(22:2(13Z,16Z)/24:0) + S-Adenosylhomocysteine
S-Adenosylmethionine + PE-NMe2(22:2(13Z,16Z)/24:0) => S-Adenosylhomocysteine + PC(22:2(13Z,16Z)/24:0)
S-Adenosylmethionine + PE(22:2(13Z,16Z)/24:1(15Z)) => S-Adenosylhomocysteine + PE-NMe(22:2(13Z,16Z)/24:1(15Z))
PE-NMe(22:2(13Z,16Z)/24:1(15Z)) + S-Adenosylmethionine => PE-NMe2(22:2(13Z,16Z)/24:1(15Z)) + S-Adenosylhomocysteine
S-Adenosylmethionine + PE-NMe2(22:2(13Z,16Z)/24:1(15Z)) => S-Adenosylhomocysteine + PC(22:2(13Z,16Z)/24:1(15Z))
S-Adenosylmethionine + PE(22:4(7Z,10Z,13Z,16Z)/22:4(7Z,10Z,13Z,16Z)) => S-Adenosylhomocysteine + PE-NMe(22:4(7Z,10Z,13Z,16Z)/22:4(7Z,10Z,13Z,16Z))
PE-NMe(22:4(7Z,10Z,13Z,16Z)/22:4(7Z,10Z,13Z,16Z)) + S-Adenosylmethionine => PE-NMe2(22:4(7Z,10Z,13Z,16Z)/22:4(7Z,10Z,13Z,16Z)) + S-Adenosylhomocysteine
S-Adenosylmethionine + PE-NMe2(22:4(7Z,10Z,13Z,16Z)/22:4(7Z,10Z,13Z,16Z)) => S-Adenosylhomocysteine + PC(22:4(7Z,10Z,13Z,16Z)/22:4(7Z,10Z,13Z,16Z))
S-Adenosylmethionine + PE(22:4(7Z,10Z,13Z,16Z)/22:5(4Z,7Z,10Z,13Z,16Z)) => S-Adenosylhomocysteine + PE-NMe(22:4(7Z,10Z,13Z,16Z)/22:5(4Z,7Z,10Z,13Z,16Z))
PE-NMe(22:4(7Z,10Z,13Z,16Z)/22:5(4Z,7Z,10Z,13Z,16Z)) + S-Adenosylmethionine => PE-NMe2(22:4(7Z,10Z,13Z,16Z)/22:5(4Z,7Z,10Z,13Z,16Z)) + S-Adenosylhomocysteine
S-Adenosylmethionine + PE-NMe2(22:4(7Z,10Z,13Z,16Z)/22:5(4Z,7Z,10Z,13Z,16Z)) => S-Adenosylhomocysteine + PC(22:4(7Z,10Z,13Z,16Z)/22:5(4Z,7Z,10Z,13Z,16Z))
S-Adenosylmethionine + PE(22:4(7Z,10Z,13Z,16Z)/22:5(7Z,10Z,13Z,16Z,19Z)) => S-Adenosylhomocysteine + PE-NMe(22:4(7Z,10Z,13Z,16Z)/22:5(7Z,10Z,13Z,16Z,19Z))
PE-NMe(22:4(7Z,10Z,13Z,16Z)/22:5(7Z,10Z,13Z,16Z,19Z)) + S-Adenosylmethionine => PE-NMe2(22:4(7Z,10Z,13Z,16Z)/22:5(7Z,10Z,13Z,16Z,19Z)) + S-Adenosylhomocysteine
S-Adenosylmethionine + PE-NMe2(22:4(7Z,10Z,13Z,16Z)/22:5(7Z,10Z,13Z,16Z,19Z)) => S-Adenosylhomocysteine + PC(22:4(7Z,10Z,13Z,16Z)/22:5(7Z,10Z,13Z,16Z,19Z))
S-Adenosylmethionine + PE(22:4(7Z,10Z,13Z,16Z)/22:6(4Z,7Z,10Z,13Z,16Z,19Z)) => S-Adenosylhomocysteine + PE-NMe(22:4(7Z,10Z,13Z,16Z)/22:6(4Z,7Z,10Z,13Z,16Z,19Z))
PE-NMe(22:4(7Z,10Z,13Z,16Z)/22:6(4Z,7Z,10Z,13Z,16Z,19Z)) + S-Adenosylmethionine => PE-NMe2(22:4(7Z,10Z,13Z,16Z)/22:6(4Z,7Z,10Z,13Z,16Z,19Z)) + S-Adenosylhomocysteine
S-Adenosylmethionine + PE-NMe2(22:4(7Z,10Z,13Z,16Z)/22:6(4Z,7Z,10Z,13Z,16Z,19Z)) => S-Adenosylhomocysteine + PC(22:4(7Z,10Z,13Z,16Z)/22:6(4Z,7Z,10Z,13Z,16Z,19Z))
S-Adenosylmethionine + PE(22:4(7Z,10Z,13Z,16Z)/24:0) => S-Adenosylhomocysteine + PE-NMe(22:4(7Z,10Z,13Z,16Z)/24:0)
PE-NMe(22:4(7Z,10Z,13Z,16Z)/24:0) + S-Adenosylmethionine => PE-NMe2(22:4(7Z,10Z,13Z,16Z)/24:0) + S-Adenosylhomocysteine
S-Adenosylmethionine + PE-NMe2(22:4(7Z,10Z,13Z,16Z)/24:0) => S-Adenosylhomocysteine + PC(22:4(7Z,10Z,13Z,16Z)/24:0)
S-Adenosylmethionine + PE(22:4(7Z,10Z,13Z,16Z)/24:1(15Z)) => S-Adenosylhomocysteine + PE-NMe(22:4(7Z,10Z,13Z,16Z)/24:1(15Z))
PE-NMe(22:4(7Z,10Z,13Z,16Z)/24:1(15Z)) + S-Adenosylmethionine => PE-NMe2(22:4(7Z,10Z,13Z,16Z)/24:1(15Z)) + S-Adenosylhomocysteine
S-Adenosylmethionine + PE-NMe2(22:4(7Z,10Z,13Z,16Z)/24:1(15Z)) => S-Adenosylhomocysteine + PC(22:4(7Z,10Z,13Z,16Z)/24:1(15Z))
S-Adenosylmethionine + PE(22:5(4Z,7Z,10Z,13Z,16Z)/22:5(4Z,7Z,10Z,13Z,16Z)) => S-Adenosylhomocysteine + PE-NMe(22:5(4Z,7Z,10Z,13Z,16Z)/22:5(4Z,7Z,10Z,13Z,16Z))
PE-NMe(22:5(4Z,7Z,10Z,13Z,16Z)/22:5(4Z,7Z,10Z,13Z,16Z)) + S-Adenosylmethionine => PE-NMe2(22:5(4Z,7Z,10Z,13Z,16Z)/22:5(4Z,7Z,10Z,13Z,16Z)) + S-Adenosylhomocysteine
S-Adenosylmethionine + PE-NMe2(22:5(4Z,7Z,10Z,13Z,16Z)/22:5(4Z,7Z,10Z,13Z,16Z)) => S-Adenosylhomocysteine + PC(22:5(4Z,7Z,10Z,13Z,16Z)/22:5(4Z,7Z,10Z,13Z,16Z))
S-Adenosylmethionine + PE(22:5(4Z,7Z,10Z,13Z,16Z)/22:5(7Z,10Z,13Z,16Z,19Z)) => S-Adenosylhomocysteine + PE-NMe(22:5(4Z,7Z,10Z,13Z,16Z)/22:5(7Z,10Z,13Z,16Z,19Z))
PE-NMe(22:5(4Z,7Z,10Z,13Z,16Z)/22:5(7Z,10Z,13Z,16Z,19Z)) + S-Adenosylmethionine => PE-NMe2(22:5(4Z,7Z,10Z,13Z,16Z)/22:5(7Z,10Z,13Z,16Z,19Z)) + S-Adenosylhomocysteine
S-Adenosylmethionine + PE-NMe2(22:5(4Z,7Z,10Z,13Z,16Z)/22:5(7Z,10Z,13Z,16Z,19Z)) => S-Adenosylhomocysteine + PC(22:5(4Z,7Z,10Z,13Z,16Z)/22:5(7Z,10Z,13Z,16Z,19Z))
S-Adenosylmethionine + PE(22:5(4Z,7Z,10Z,13Z,16Z)/22:6(4Z,7Z,10Z,13Z,16Z,19Z)) => S-Adenosylhomocysteine + PE-NMe(22:5(4Z,7Z,10Z,13Z,16Z)/22:6(4Z,7Z,10Z,13Z,16Z,19Z))
PE-NMe(22:5(4Z,7Z,10Z,13Z,16Z)/22:6(4Z,7Z,10Z,13Z,16Z,19Z)) + S-Adenosylmethionine => PE-NMe2(22:5(4Z,7Z,10Z,13Z,16Z)/22:6(4Z,7Z,10Z,13Z,16Z,19Z)) + S-Adenosylhomocysteine
S-Adenosylmethionine + PE-NMe2(22:5(4Z,7Z,10Z,13Z,16Z)/22:6(4Z,7Z,10Z,13Z,16Z,19Z)) => S-Adenosylhomocysteine + PC(22:5(4Z,7Z,10Z,13Z,16Z)/22:6(4Z,7Z,10Z,13Z,16Z,19Z))
S-Adenosylmethionine + PE(22:5(4Z,7Z,10Z,13Z,16Z)/24:0) => S-Adenosylhomocysteine + PE-NMe(22:5(4Z,7Z,10Z,13Z,16Z)/24:0)
PE-NMe(22:5(4Z,7Z,10Z,13Z,16Z)/24:0) + S-Adenosylmethionine => PE-NMe2(22:5(4Z,7Z,10Z,13Z,16Z)/24:0) + S-Adenosylhomocysteine
S-Adenosylmethionine + PE-NMe2(22:5(4Z,7Z,10Z,13Z,16Z)/24:0) => S-Adenosylhomocysteine + PC(22:5(4Z,7Z,10Z,13Z,16Z)/24:0)
S-Adenosylmethionine + PE(22:5(4Z,7Z,10Z,13Z,16Z)/24:1(15Z)) => S-Adenosylhomocysteine + PE-NMe(22:5(4Z,7Z,10Z,13Z,16Z)/24:1(15Z))
PE-NMe(22:5(4Z,7Z,10Z,13Z,16Z)/24:1(15Z)) + S-Adenosylmethionine => PE-NMe2(22:5(4Z,7Z,10Z,13Z,16Z)/24:1(15Z)) + S-Adenosylhomocysteine
S-Adenosylmethionine + PE-NMe2(22:5(4Z,7Z,10Z,13Z,16Z)/24:1(15Z)) => S-Adenosylhomocysteine + PC(22:5(4Z,7Z,10Z,13Z,16Z)/24:1(15Z))
S-Adenosylmethionine + PE(22:5(7Z,10Z,13Z,16Z,19Z)/22:5(7Z,10Z,13Z,16Z,19Z)) => S-Adenosylhomocysteine + PE-NMe(22:5(7Z,10Z,13Z,16Z,19Z)/22:5(7Z,10Z,13Z,16Z,19Z))
PE-NMe(22:5(7Z,10Z,13Z,16Z,19Z)/22:5(7Z,10Z,13Z,16Z,19Z)) + S-Adenosylmethionine => PE-NMe2(22:5(7Z,10Z,13Z,16Z,19Z)/22:5(7Z,10Z,13Z,16Z,19Z)) + S-Adenosylhomocysteine
S-Adenosylmethionine + PE-NMe2(22:5(7Z,10Z,13Z,16Z,19Z)/22:5(7Z,10Z,13Z,16Z,19Z)) => S-Adenosylhomocysteine + PC(22:5(7Z,10Z,13Z,16Z,19Z)/22:5(7Z,10Z,13Z,16Z,19Z))
S-Adenosylmethionine + PE(22:5(7Z,10Z,13Z,16Z,19Z)/22:6(4Z,7Z,10Z,13Z,16Z,19Z)) => S-Adenosylhomocysteine + PE-NMe(22:5(7Z,10Z,13Z,16Z,19Z)/22:6(4Z,7Z,10Z,13Z,16Z,19Z))
PE-NMe(22:5(7Z,10Z,13Z,16Z,19Z)/22:6(4Z,7Z,10Z,13Z,16Z,19Z)) + S-Adenosylmethionine => PE-NMe2(22:5(7Z,10Z,13Z,16Z,19Z)/22:6(4Z,7Z,10Z,13Z,16Z,19Z)) + S-Adenosylhomocysteine
S-Adenosylmethionine + PE-NMe2(22:5(7Z,10Z,13Z,16Z,19Z)/22:6(4Z,7Z,10Z,13Z,16Z,19Z)) => S-Adenosylhomocysteine + PC(22:5(7Z,10Z,13Z,16Z,19Z)/22:6(4Z,7Z,10Z,13Z,16Z,19Z))
S-Adenosylmethionine + PE(22:5(7Z,10Z,13Z,16Z,19Z)/24:0) => S-Adenosylhomocysteine + PE-NMe(22:5(7Z,10Z,13Z,16Z,19Z)/24:0)
PE-NMe(22:5(7Z,10Z,13Z,16Z,19Z)/24:0) + S-Adenosylmethionine => PE-NMe2(22:5(7Z,10Z,13Z,16Z,19Z)/24:0) + S-Adenosylhomocysteine
S-Adenosylmethionine + PE-NMe2(22:5(7Z,10Z,13Z,16Z,19Z)/24:0) => S-Adenosylhomocysteine + PC(22:5(7Z,10Z,13Z,16Z,19Z)/24:0)
S-Adenosylmethionine + PE(22:5(7Z,10Z,13Z,16Z,19Z)/24:1(15Z)) => S-Adenosylhomocysteine + PE-NMe(22:5(7Z,10Z,13Z,16Z,19Z)/24:1(15Z))
PE-NMe(22:5(7Z,10Z,13Z,16Z,19Z)/24:1(15Z)) + S-Adenosylmethionine => PE-NMe2(22:5(7Z,10Z,13Z,16Z,19Z)/24:1(15Z)) + S-Adenosylhomocysteine
S-Adenosylmethionine + PE-NMe2(22:5(7Z,10Z,13Z,16Z,19Z)/24:1(15Z)) => S-Adenosylhomocysteine + PC(22:5(7Z,10Z,13Z,16Z,19Z)/24:1(15Z))
S-Adenosylmethionine + PE(22:6(4Z,7Z,10Z,13Z,16Z,19Z)/22:6(4Z,7Z,10Z,13Z,16Z,19Z)) => S-Adenosylhomocysteine + PE-NMe(22:6(4Z,7Z,10Z,13Z,16Z,19Z)/22:6(4Z,7Z,10Z,13Z,16Z,19Z))
PE-NMe(22:6(4Z,7Z,10Z,13Z,16Z,19Z)/22:6(4Z,7Z,10Z,13Z,16Z,19Z)) + S-Adenosylmethionine => PE-NMe2(22:6(4Z,7Z,10Z,13Z,16Z,19Z)/22:6(4Z,7Z,10Z,13Z,16Z,19Z)) + S-Adenosylhomocysteine
S-Adenosylmethionine + PE-NMe2(22:6(4Z,7Z,10Z,13Z,16Z,19Z)/22:6(4Z,7Z,10Z,13Z,16Z,19Z)) => S-Adenosylhomocysteine + PC(22:6(4Z,7Z,10Z,13Z,16Z,19Z)/22:6(4Z,7Z,10Z,13Z,16Z,19Z))
S-Adenosylmethionine + PE(22:6(4Z,7Z,10Z,13Z,16Z,19Z)/24:0) => S-Adenosylhomocysteine + PE-NMe(22:6(4Z,7Z,10Z,13Z,16Z,19Z)/24:0)
PE-NMe(22:6(4Z,7Z,10Z,13Z,16Z,19Z)/24:0) + S-Adenosylmethionine => PE-NMe2(22:6(4Z,7Z,10Z,13Z,16Z,19Z)/24:0) + S-Adenosylhomocysteine
S-Adenosylmethionine + PE-NMe2(22:6(4Z,7Z,10Z,13Z,16Z,19Z)/24:0) => S-Adenosylhomocysteine + PC(22:6(4Z,7Z,10Z,13Z,16Z,19Z)/24:0)
S-Adenosylmethionine + PE(22:6(4Z,7Z,10Z,13Z,16Z,19Z)/24:1(15Z)) => S-Adenosylhomocysteine + PE-NMe(22:6(4Z,7Z,10Z,13Z,16Z,19Z)/24:1(15Z))
PE-NMe(22:6(4Z,7Z,10Z,13Z,16Z,19Z)/24:1(15Z)) + S-Adenosylmethionine => PE-NMe2(22:6(4Z,7Z,10Z,13Z,16Z,19Z)/24:1(15Z)) + S-Adenosylhomocysteine
S-Adenosylmethionine + PE-NMe2(22:6(4Z,7Z,10Z,13Z,16Z,19Z)/24:1(15Z)) => S-Adenosylhomocysteine + PC(22:6(4Z,7Z,10Z,13Z,16Z,19Z)/24:1(15Z))
S-Adenosylmethionine + PE(24:0/24:0) => S-Adenosylhomocysteine + PE-NMe(24:0/24:0)
PE-NMe(24:0/24:0) + S-Adenosylmethionine => PE-NMe2(24:0/24:0) + S-Adenosylhomocysteine
S-Adenosylmethionine + PE-NMe2(24:0/24:0) => S-Adenosylhomocysteine + PC(24:0/24:0)
S-Adenosylmethionine + PE(24:0/24:1(15Z)) => S-Adenosylhomocysteine + PE-NMe(24:0/24:1(15Z))
PE-NMe(24:0/24:1(15Z)) + S-Adenosylmethionine => PE-NMe2(24:0/24:1(15Z)) + S-Adenosylhomocysteine
S-Adenosylmethionine + PE-NMe2(24:0/24:1(15Z)) => S-Adenosylhomocysteine + PC(24:0/24:1(15Z))
S-Adenosylmethionine + PE(24:1(15Z)/24:1(15Z)) => S-Adenosylhomocysteine + PE-NMe(24:1(15Z)/24:1(15Z))
PE-NMe(24:1(15Z)/24:1(15Z)) + S-Adenosylmethionine => PE-NMe2(24:1(15Z)/24:1(15Z)) + S-Adenosylhomocysteine
S-Adenosylmethionine + PE-NMe2(24:1(15Z)/24:1(15Z)) => S-Adenosylhomocysteine + PC(24:1(15Z)/24:1(15Z))
PE(16:0/16:0) => PC(16:0/16:0)

Enzyme or complex: Phosphatidylethanolamine N-methyltransferase (Pemt, UniProt Q08388) (part 7 of 7)